Methionine Metabolism in Enterococcus saccharolyticus subsp saccharolyticus ATCC 43076
Subsystem of EMBL GEMs Enterococcus saccharolyticus subsp saccharolyticus ATCC 43076, a genome-scale metabolic model of Enterococcus saccharolyticus subsp saccharolyticus ATCC 43076. It holds 21 reactions and 11 genes.
The model file names no subsystems; reactions are grouped by the subsystem or pathway that their identifiers have in BiGG, VMH, KEGG or MetaCyc, so a group may be only a fragment of its pathway.

reaction | equation | compartment | EC | gene rule | PMID
CYSTL: Cystathionine b-lyase | L-Cystathionine + H2O → L-Homocysteine + Ammonium + Pyruvate | cytosol | 4.4.1.8 | WP_016174115.1 | -
HCYSMT: Homocysteine S-methyltransferase | S-Adenosyl-L-methionine + L-Homocysteine → S-Adenosyl-L-homocysteine + H+ + L-Methionine | cytosol | 2.1.1.10 | WP_016175950.1 | -
AHCYSNS: S-adenosylhomocysteine nucleosidase | S-Adenosyl-L-homocysteine + H2O → Adenine + S-Ribosyl-L-homocysteine | cytosol | 3.2.2.9 | WP_016174158.1 | -
RHCCE: S-ribosylhomocysteine cleavage enzyme | S-Ribosyl-L-homocysteine → 4,5-dihydroxy-2,3-pentanedione + L-Homocysteine | cytosol | 4.4.1.21 | WP_016173920.1 | -
DHPTDCs2: 4,5-dihydroxy-2,3-pentanedione cyclization (spontaneous) | 4,5-dihydroxy-2,3-pentanedione → (2R,4S)-2-methyl-2,4-dihydroxydihydrofuran-3-one | cytosol | - | none (spontaneous) | -
MTHTHFSs: (2R,4S)-2-methyl-2,3,3,4-tetrahydroxytetrahydrofuran synthesis (spontaneous) | H2O + (2R,4S)-2-methyl-2,4-dihydroxydihydrofuran-3-one → (2R,4S)-2-methyl-2,3,3,4-tetrahydroxytetrahydrofuran | cytosol | - | none (spontaneous) | -
HCYSMT2: Homocysteine Methyltransferase | L-Homocysteine + S-Methyl-L-methionine → H+ + 2 L-Methionine | cytosol | 2.1.1.10 | WP_016175950.1 | -
METAT: Methionine adenosyltransferase | ATP + H2O + L-Methionine → S-Adenosyl-L-methionine + Phosphate + Diphosphate | cytosol | 2.5.1.6 | WP_016176387.1 | -
CYTOM: Cytosine 5 methyltransferase | S-Adenosyl-L-methionine + Cytosine ⇌ S-Adenosyl-L-homocysteine + H+ + 5-Methylcytosine | cytosol | 2.1.1.37 | - | -
METGL: Methionine g lyase | H2O + L-Methionine → 2-Oxobutanoate + Ammonium + Methanethiol | cytosol | 4.4.1.11 | - | -
METOX1s: Methionine oxidation (spontaneous) | Hydrogen peroxide + L-Methionine → H2O + L-Methionine Sulfoxide | cytosol | - | none (spontaneous) | -
METSOXR1: L-methionine-S-oxide reductase | L-Methionine Sulfoxide + Reduced thioredoxin → H2O + L-Methionine + Oxidized thioredoxin | cytosol | 1.8.4.14 | WP_016176010.1 | -
METOX2s: Methionine oxidation 2 (spontaneous) | Hydrogen peroxide + L-Methionine → H2O + L-methionine-R-sulfoxide | cytosol | - | none (spontaneous) | -
METSOXR2: L-methionine-R-sulfoxide reductase | L-methionine-R-sulfoxide + Reduced thioredoxin → H2O + L-Methionine + Oxidized thioredoxin | cytosol | 1.8.4.14 | WP_016176010.1 | -
METS: Methionine synthase | 5-Methyltetrahydrofolate + L-Homocysteine → H+ + L-Methionine + 5,6,7,8-Tetrahydrofolate | cytosol | 2.1.1.13 | WP_016174409.1 or WP_016175449.1 | -
METS_1: METS | 5-Methyltetrahydrofolate + L-Homocysteine → L-Methionine + 5,6,7,8-Tetrahydrofolate | cytosol | 2.1.1.13 | WP_016175449.1 | -
HSERTA: Homoserine O trans acetylase | Acetyl-CoA + L-Homoserine ⇌ CoA + O Acetyl L homoserine | cytosol | 2.3.1.31 | WP_016174645.1 | -
AHSERL2: O acetylhomoserine  thiol  lyase | Hydrogen sulfide + O Acetyl L homoserine → Acetate + H+ + L-Homocysteine | cytosol | 2.5.1.49 | WP_016174644.1 | -
HSST: Homoserine O-succinyltransferase | L-Homoserine + Succinyl-CoA → CoA + O-Succinyl-L-homoserine | cytosol | 2.3.1.46 | WP_016174645.1 | -
SHSL2: O succinylhomoserine lyase  H2S | Hydrogen sulfide + O-Succinyl-L-homoserine → L-Homocysteine + Succinate | cytosol | 2.5.1.-, 2.5.1.48 | WP_016174431.1 | -
SHSL4r: O succinylhomoserine lyase  elimination   reversible | H2O + O-Succinyl-L-homoserine → 2-Oxobutanoate + H+ + Ammonium + Succinate | cytosol | 4.2.99.9 | WP_016174431.1 | -